Streptomycin biosynthesis in an organism or community that the file does not name
Subsystem of HOT1A3_6OrMore_nogap_model_SEED_model (wosnat/HOT1A3-model), a genome-scale metabolic model of an organism or community that the file does not name. It holds 6 reactions and 6 genes.
The model file names no subsystems; reactions are grouped by the subsystem or pathway that their identifiers have in BiGG, VMH, KEGG or MetaCyc, so a group may be only a fragment of its pathway.

1. ATP:D-glucose 6-phosphotransferase (rxn00216_c0), EC 2.7.1.1, 2.7.1.2
   ATP + D-Glucose ⇌ ADP + H+ + D-glucose-6-phosphate  (cytosol_0)
   Genes: ACZ81_RS11740

2. dTTP:alpha-D-glucose-1-phosphate thymidylyltransferase (rxn01675_c0), EC 2.7.7.24
   Glucose-1-phosphate + TTP → PPi + dTDPglucose  (cytosol_0)
   Genes: ACZ81_RS17055

3. dTDPglucose 4,6-hydro-lyase (rxn01997_c0), EC 4.2.1.46
   dTDPglucose → H2O + dTDP-4-oxo-6-deoxy-D-glucose  (cytosol_0)
   Genes: ACZ81_RS17040

4. dTDP-4-dehydro-6-deoxy-D-glucose 3,5-epimerase (rxn02000_c0), EC 5.1.3.13
   dTDP-4-oxo-6-deoxy-D-glucose ⇌ dTDP-4-oxo-L-rhamnose  (cytosol_0)
   Genes: ACZ81_RS17050

5. dTDP-6-deoxy-L-mannose:NADP+ 4-oxidoreductase (rxn02003_c0), EC 1.1.1.133
   NADP + dTDP-rhamnose ⇌ NADPH + H+ + dTDP-4-oxo-L-rhamnose  (cytosol_0)
   Genes: ACZ81_RS17045

6. 1D myo Inositol 3 phosphate phosphohydrolase (rxn00883_c0), EC 3.1.3.25
   H2O + Inositol 3-phosphate → Phosphate + L-Inositol  (cytosol_0)
   Genes: ACZ81_RS13565